Reactions with no subsystem in Saccharomyces cerevisiae S288C (part 58 of 132)
Subsystem of modelSCE_HSA (edkerk/pcSecYeastSpecies), a genome-scale metabolic model of Saccharomyces cerevisiae S288C. It holds 21267 reactions and 874 genes.

11030. YJL186W_degradation_misfolding_c
   YJL186W_misfolding → YJL186W_subunit  (cytoplasm)

11031. r_YJL186W_subunit_degradation
   724 H2O + 724 ATP + YJL186W_subunit → 724 H+ + 724 phosphate + 26 L-glutamate + 12 L-methionine + 25 L-alanine + 18 L-glutamine + 724 ADP + 45 L-aspartate + 33 L-glycine + 19 L-arginine + 33 L-asparagine + 43 L-serine + 6 L-cysteine + 16 L-histidine + 28 L-isoleucine + 26 L-proline + 32 L-threonine + 7 L-tryptophan + 29 L-tyrosine + 51 L-leucine + 42 L-lysine + 38 L-phenylalanine + 29 L-valine  (cytoplasm)

11032. YJL186W M8 GLNG Golgi N linked glycosylation I sec Och1p complex (YJL186W_GLNG_Golgi_N_linked_glycosylation_I_sec_Och1p_complex)
   4 GDP-alpha-D-mannose + YJL186W_M8 → 4 GDP + YJL186W_M8_GNG_G1  (Golgi)

11033. YJL186W M8 GLNG Golgi N linked glycosylation II sec MPOLI complex (YJL186W_GLNG_Golgi_N_linked_glycosylation_II_sec_MPOLI_complex)
   36 GDP-alpha-D-mannose + YJL186W_M8_GNG_G1 → 36 GDP + YJL186W_M8_GNG_G2  (Golgi)

11034. YJL186W M8 GLNG Golgi N linked glycosylation III sec MPoLII complex (YJL186W_GLNG_Golgi_N_linked_glycosylation_III_sec_MPoLII_complex)
   120 GDP-alpha-D-mannose + YJL186W_M8_GNG_G2 → 120 GDP + YJL186W_M8_GNG_G3  (Golgi)

11035. YJL186W M8 GLNG Golgi N linked glycosylation II sec Mnn1p Mnn2p Mnn5p complex (YJL186W_GLNG_Golgi_N_linked_glycosylation_II_sec_Mnn1p_Mnn2p_Mnn5p_complex)
   4 GDP-alpha-D-mannose + YJL186W_M8_GNG_G3 → 4 GDP + YJL186W_M8_GNG_G4  (Golgi)

11036. YJL186W_M8_GNG_G4 Mature (YJL186W_Mature)
   YJL186W_M8_GNG_G4 → YJL186W_M8_GNG_G4_mature  (Golgi)

11037. YJL186W M8 GNG G4 mature transportFromGolgiToOthercompartment (YJL186W_transportFromGolgiToOthercompartment)
   YJL186W_M8_GNG_G4_mature → YJL186W_folding  (Golgi)

11038. YJR010C A ERAD misfold sec Kar2p complex (YJR010C_A_misfold_ERAD_sec_Kar2p_complex)
   2 H2O + 2 ATP + YJR010C_A → 2 H+ + 2 phosphate + 2 ADP + YJR010C_A_misf  (endoplasmic reticulum)

11039. YJR010C_A_ERAD2B
   YJR010C_A_misf → YJR010C_A_misf_G1  (endoplasmic reticulum)

11040. YJR010C_A_ER no real function3 (YJR010C_A_ERAD3B)
   YJR010C_A_misf_G1 → YJR010C_A_misf_G2  (endoplasmic reticulum)

11041. YJR010C_A_ER no real function4 (YJR010C_A_ERAD4B)
   YJR010C_A_misf_G2 → YJR010C_A_misf_G3  (endoplasmic reticulum)

11042. YJR010C A GPImisfoldII (YJR010C_A_ERAD5B)
   YJR010C_A_misf_G3 → YJR010C_A_misf_G4  (endoplasmic reticulum)

11043. YJR010C A sec Cue1p Ubc6p Ubc7p Hrd1p Hrd3p Der1p complex (YJR010C_A_ERADM_sec_Cue1p_Ubc6p_Ubc7p_Hrd1p_Hrd3p_Der1p_complex)
   YJR010C_A_misf_G4 → YJR010C_A_misf_G5  (endoplasmic reticulum)

11044. YJR010C_A_ERADM2_sec_Cue1p_Ubc6p_Ubc7p_Doa10p_complex
   YJR010C_A_misf_G4 → YJR010C_A_misf_G5  (endoplasmic reticulum)

11045. YJR010C_A_cycle_accumulation
   YJR010C_A_misf → YJR010C_A_misf2  (endoplasmic reticulum)

11046. YJR010C A cycle accumulation sec acc kar2p complex (YJR010C_A_cycle_accumulation_sec_acc_Kar2p_complex)
   20 H2O + 20 ATP + YJR010C_A_misf2 → 20 H+ + 20 phosphate + 20 ADP + YJR010C_A_misfolding_acc  (endoplasmic reticulum)

11047. YJR010C A ERAD sec Dsk2p Rad23p Uba1p complex (YJR010C_A_ERAD7C_sec_Dsk2p_Rad23p_Uba1p_complex)
   YJR010C_A_misf_G6 → YJR010C_A_misfolding  (cytoplasm)

11048. YJR010C_A_degradation_misfolding_c
   YJR010C_A_misfolding → YJR010C_A_subunit  (cytoplasm)

11049. r_YJR010C_A_subunit_degradation
   94 H2O + 94 ATP + YJR010C_A_subunit → 94 H+ + 94 phosphate + 2 L-glutamate + 2 L-methionine + 6 L-alanine + 7 L-glutamine + 94 ADP + 2 L-aspartate + 3 L-glycine + 2 L-arginine + 2 L-asparagine + 3 L-serine + 3 L-cysteine + 7 L-isoleucine + 3 L-proline + 3 L-threonine + 2 L-tryptophan + 4 L-tyrosine + 10 L-leucine + 6 L-lysine + 2 L-phenylalanine + 5 L-valine  (cytoplasm)

11050. YJR010C_A_COPII_TransM_ERGL1B_sec_Sec12p_Sar1p_Sec23p_Sec24p_Bet1p_Bos1p_complex Pre budding complex forming for soluble proteins (YJR010C_A_COPII_TransM_ERGL1B_sec_Sec12p_Sar1p_Sec23p_Sec24p_Bet1p_Bos1p_complex)
   H2O + GTP + YJR010C_A → H+ + phosphate + GDP + YJR010C_A_COP_coated  (endoplasmic reticulum)

11051. YJR010C_A Mature (YJR010C_A_Mature)
   YJR010C_A → YJR010C_A_mature  (Golgi)

11052. YJR075W_degradation_misfolding_c
   YJR075W_misfolding → YJR075W_subunit  (cytoplasm)

11053. r_YJR075W_subunit_degradation
   487 H2O + 487 ATP + YJR075W_subunit → 487 H+ + 487 phosphate + 22 L-glutamate + 5 L-methionine + 16 L-alanine + 25 L-glutamine + 487 ADP + 24 L-aspartate + 13 L-glycine + 17 L-arginine + 22 L-asparagine + 23 L-serine + L-cysteine + 13 L-histidine + 34 L-isoleucine + 21 L-proline + 18 L-threonine + 10 L-tryptophan + 10 L-tyrosine + 34 L-leucine + 25 L-lysine + 23 L-phenylalanine + 20 L-valine  (cytoplasm)

11054. YJR075W M8 GLNG Golgi N linked glycosylation I sec Och1p complex (YJR075W_GLNG_Golgi_N_linked_glycosylation_I_sec_Och1p_complex)
   GDP-alpha-D-mannose + YJR075W_M8 → GDP + YJR075W_M8_GNG_G1  (Golgi)

11055. YJR075W M8 GLNG Golgi N linked glycosylation II sec MPOLI complex (YJR075W_GLNG_Golgi_N_linked_glycosylation_II_sec_MPOLI_complex)
   9 GDP-alpha-D-mannose + YJR075W_M8_GNG_G1 → 9 GDP + YJR075W_M8_GNG_G2  (Golgi)

11056. YJR075W M8 GLNG Golgi N linked glycosylation III sec MPoLII complex (YJR075W_GLNG_Golgi_N_linked_glycosylation_III_sec_MPoLII_complex)
   30 GDP-alpha-D-mannose + YJR075W_M8_GNG_G2 → 30 GDP + YJR075W_M8_GNG_G3  (Golgi)

11057. YJR075W M8 GLNG Golgi N linked glycosylation II sec Mnn1p Mnn2p Mnn5p complex (YJR075W_GLNG_Golgi_N_linked_glycosylation_II_sec_Mnn1p_Mnn2p_Mnn5p_complex)
   GDP-alpha-D-mannose + YJR075W_M8_GNG_G3 → GDP + YJR075W_M8_GNG_G4  (Golgi)

11058. YJR075W_M8_GNG_G4 Mature (YJR075W_Mature)
   YJR075W_M8_GNG_G4 → YJR075W_M8_GNG_G4_mature  (Golgi)

11059. YJR075W M8 GNG G4 mature transportFromGolgiToOthercompartment (YJR075W_transportFromGolgiToOthercompartment)
   YJR075W_M8_GNG_G4_mature → YJR075W_folding  (Golgi)

11060. YKL073W_degradation_misfolding_c
   YKL073W_misfolding → YKL073W_subunit  (cytoplasm)

11061. r_YKL073W_subunit_degradation
   1119 H2O + 1119 ATP + YKL073W_subunit → 1119 H+ + 1119 phosphate + 84 L-glutamate + 15 L-methionine + 43 L-alanine + 35 L-glutamine + 1119 ADP + 52 L-aspartate + 40 L-glycine + 37 L-arginine + 57 L-asparagine + 76 L-serine + 3 L-cysteine + 14 L-histidine + 62 L-isoleucine + 29 L-proline + 50 L-threonine + 2 L-tryptophan + 21 L-tyrosine + 87 L-leucine + 68 L-lysine + 39 L-phenylalanine + 48 L-valine  (cytoplasm)

11062. YKL073W M8 GLNG Golgi N linked glycosylation I sec Och1p complex (YKL073W_GLNG_Golgi_N_linked_glycosylation_I_sec_Och1p_complex)
   7 GDP-alpha-D-mannose + YKL073W_M8 → 7 GDP + YKL073W_M8_GNG_G1  (Golgi)

11063. YKL073W M8 GLNG Golgi N linked glycosylation II sec MPOLI complex (YKL073W_GLNG_Golgi_N_linked_glycosylation_II_sec_MPOLI_complex)
   63 GDP-alpha-D-mannose + YKL073W_M8_GNG_G1 → 63 GDP + YKL073W_M8_GNG_G2  (Golgi)

11064. YKL073W M8 GLNG Golgi N linked glycosylation III sec MPoLII complex (YKL073W_GLNG_Golgi_N_linked_glycosylation_III_sec_MPoLII_complex)
   210 GDP-alpha-D-mannose + YKL073W_M8_GNG_G2 → 210 GDP + YKL073W_M8_GNG_G3  (Golgi)

11065. YKL073W M8 GLNG Golgi N linked glycosylation II sec Mnn1p Mnn2p Mnn5p complex (YKL073W_GLNG_Golgi_N_linked_glycosylation_II_sec_Mnn1p_Mnn2p_Mnn5p_complex)
   7 GDP-alpha-D-mannose + YKL073W_M8_GNG_G3 → 7 GDP + YKL073W_M8_GNG_G4  (Golgi)

11066. YKL073W_M8_GNG_G4 Mature (YKL073W_Mature)
   YKL073W_M8_GNG_G4 → YKL073W_M8_GNG_G4_mature  (Golgi)

11067. YKL073W_M8_GNG_G4_mature_GLER3_final demand (YKL073W_GLER3_Final_demand)
   YKL073W_mature → YKL073W_folding  (endoplasmic reticulum)

11068. YKL122C folding into n (YKL122C_folding_n)
   YKL122C_peptide → YKL122C_folding  (nucleus)

11069. YKL122C Misfolding (YKL122C_misfold_n)
   YKL122C_folding → YKL122C_misfolding  (nucleus)

11070. YKL122C Misfolding (YKL122C_degradation_misfolding_n)
   YKL122C_misfolding → YKL122C_subunit  (nucleus)

11071. YKL135C ERAD misfold sec Kar2p complex (YKL135C_misfold_ERAD_sec_Kar2p_complex)
   18 H2O + 18 ATP + YKL135C → 18 H+ + 18 phosphate + 18 ADP + YKL135C_misf  (endoplasmic reticulum)

11072. YKL135C_ERAD2B
   YKL135C_misf → YKL135C_misf_G1  (endoplasmic reticulum)

11073. YKL135C_ER no real function3 (YKL135C_ERAD3B)
   YKL135C_misf_G1 → YKL135C_misf_G2  (endoplasmic reticulum)

11074. YKL135C_ER no real function4 (YKL135C_ERAD4B)
   YKL135C_misf_G2 → YKL135C_misf_G3  (endoplasmic reticulum)

11075. YKL135C_GPImisfoldII (YKL135C_ERAD5B)
   YKL135C_misf_G3 → YKL135C_misf_G4  (endoplasmic reticulum)

11076. YKL135C_Survaliancecplx formation of misfoled protein_Yos9p_Hrd3p_Hrd1p_Usa1p_Der1p (YKL135C_ERADL_sec_Cue1p_Ubc6p_Ubc7p_Yos9p_Hrd1p_Hrd3p_Der1p_Usa1p_complex)
   YKL135C_misf_G4 → YKL135C_misf_G5  (endoplasmic reticulum)

11077. YKL135C_cycle_accumulation
   YKL135C_misf → YKL135C_misf2  (endoplasmic reticulum)

11078. YKL135C cycle accumulation sec acc kar2p complex (YKL135C_cycle_accumulation_sec_acc_Kar2p_complex)
   180 H2O + 180 ATP + YKL135C_misf2 → 180 H+ + 180 phosphate + 180 ADP + YKL135C_misfolding_acc  (endoplasmic reticulum)

11079. YKL135C ERAD sec Dsk2p Rad23p Uba1p complex (YKL135C_ERAD7C_sec_Dsk2p_Rad23p_Uba1p_complex)
   YKL135C_misf_G6 → YKL135C_misfolding  (cytoplasm)

11080. YKL135C_degradation_misfolding_c
   YKL135C_misfolding → YKL135C_subunit  (cytoplasm)

11081. r_YKL135C_subunit_degradation
   943 H2O + 943 ATP + YKL135C_subunit → 943 H+ + 943 phosphate + 47 L-glutamate + 25 L-methionine + 41 L-alanine + 31 L-glutamine + 943 ADP + 52 L-aspartate + 24 L-glycine + 26 L-arginine + 43 L-asparagine + 51 L-serine + 14 L-cysteine + 11 L-histidine + 54 L-isoleucine + 27 L-proline + 39 L-threonine + 4 L-tryptophan + 19 L-tyrosine + 99 L-leucine + 50 L-lysine + 20 L-phenylalanine + 50 L-valine  (cytoplasm)

11082. YKL135C_s_COPII_normal_ERGL1A_sec_Sec12p_Sar1p_Sec23p_Sec24p_Erv29p_Bet1p_Bos1p_complex Pre budding complex forming for soluble proteins (YKL135C_COPII_normal_ERGL1A_sec_Sec12p_Sar1p_Sec23p_Sec24p_Erv29p_Bet1p_Bos1p_complex)
   H2O + GTP + YKL135C → H+ + phosphate + GDP + YKL135C_COP_coated  (endoplasmic reticulum)

11083. YKL135C Mature (YKL135C_Mature)
   YKL135C → YKL135C_mature  (Golgi)

11084. YKL154W ERAD misfold sec Kar2p complex (YKL154W_misfold_ERAD_sec_Kar2p_complex)
   6 H2O + 6 ATP + YKL154W → 6 H+ + 6 phosphate + 6 ADP + YKL154W_misf  (endoplasmic reticulum)

11085. YKL154W_ERAD2B
   YKL154W_misf → YKL154W_misf_G1  (endoplasmic reticulum)

11086. YKL154W_ER no real function3 (YKL154W_ERAD3B)
   YKL154W_misf_G1 → YKL154W_misf_G2  (endoplasmic reticulum)

11087. YKL154W_ER no real function4 (YKL154W_ERAD4B)
   YKL154W_misf_G2 → YKL154W_misf_G3  (endoplasmic reticulum)

11088. YKL154W_GPImisfoldII (YKL154W_ERAD5B)
   YKL154W_misf_G3 → YKL154W_misf_G4  (endoplasmic reticulum)

11089. YKL154W sec Cue1p Ubc6p Ubc7p Hrd1p Hrd3p Der1p complex (YKL154W_ERADM_sec_Cue1p_Ubc6p_Ubc7p_Hrd1p_Hrd3p_Der1p_complex)
   YKL154W_misf_G4 → YKL154W_misf_G5  (endoplasmic reticulum)

11090. YKL154W_ERADM2_sec_Cue1p_Ubc6p_Ubc7p_Doa10p_complex
   YKL154W_misf_G4 → YKL154W_misf_G5  (endoplasmic reticulum)

11091. YKL154W_cycle_accumulation
   YKL154W_misf → YKL154W_misf2  (endoplasmic reticulum)

11092. YKL154W cycle accumulation sec acc kar2p complex (YKL154W_cycle_accumulation_sec_acc_Kar2p_complex)
   60 H2O + 60 ATP + YKL154W_misf2 → 60 H+ + 60 phosphate + 60 ADP + YKL154W_misfolding_acc  (endoplasmic reticulum)

11093. YKL154W ERAD sec Dsk2p Rad23p Uba1p complex (YKL154W_ERAD7C_sec_Dsk2p_Rad23p_Uba1p_complex)
   YKL154W_misf_G6 → YKL154W_misfolding  (cytoplasm)

11094. YKL154W_degradation_misfolding_c
   YKL154W_misfolding → YKL154W_subunit  (cytoplasm)

11095. r_YKL154W_subunit_degradation
   289 H2O + 289 ATP + YKL154W_subunit → 289 H+ + 289 phosphate + 17 L-glutamate + 2 L-methionine + 14 L-alanine + 8 L-glutamine + 289 ADP + 14 L-aspartate + 10 L-glycine + 9 L-arginine + 8 L-asparagine + 23 L-serine + 2 L-cysteine + L-histidine + 17 L-isoleucine + 8 L-proline + 16 L-threonine + 2 L-tryptophan + 5 L-tyrosine + 21 L-leucine + 23 L-lysine + 8 L-phenylalanine + 16 L-valine  (cytoplasm)

11096. YKL154W_COPII_TransM_ERGL1B_sec_Sec12p_Sar1p_Sec23p_Sec24p_Bet1p_Bos1p_complex Pre budding complex forming for soluble proteins (YKL154W_COPII_TransM_ERGL1B_sec_Sec12p_Sar1p_Sec23p_Sec24p_Bet1p_Bos1p_complex)
   H2O + GTP + YKL154W → H+ + phosphate + GDP + YKL154W_COP_coated  (endoplasmic reticulum)

11097. YKL154W Mature (YKL154W_Mature)
   YKL154W → YKL154W_mature  (Golgi)

11098. YKR068C ERAD misfold sec Kar2p complex (YKR068C_misfold_ERAD_sec_Kar2p_complex)
   5 H2O + 5 ATP + YKR068C → 5 H+ + 5 phosphate + 5 ADP + YKR068C_misf  (endoplasmic reticulum)

11099. YKR068C_ERAD2B
   YKR068C_misf → YKR068C_misf_G1  (endoplasmic reticulum)

11100. YKR068C_ER no real function3 (YKR068C_ERAD3B)
   YKR068C_misf_G1 → YKR068C_misf_G2  (endoplasmic reticulum)

11101. YKR068C_ER no real function4 (YKR068C_ERAD4B)
   YKR068C_misf_G2 → YKR068C_misf_G3  (endoplasmic reticulum)

11102. YKR068C_GPImisfoldII (YKR068C_ERAD5B)
   YKR068C_misf_G3 → YKR068C_misf_G4  (endoplasmic reticulum)

11103. YKR068C_Survaliancecplx formation of misfoled protein_Yos9p_Hrd3p_Hrd1p_Usa1p_Der1p (YKR068C_ERADL_sec_Cue1p_Ubc6p_Ubc7p_Yos9p_Hrd1p_Hrd3p_Der1p_Usa1p_complex)
   YKR068C_misf_G4 → YKR068C_misf_G5  (endoplasmic reticulum)

11104. YKR068C_cycle_accumulation
   YKR068C_misf → YKR068C_misf2  (endoplasmic reticulum)

11105. YKR068C cycle accumulation sec acc kar2p complex (YKR068C_cycle_accumulation_sec_acc_Kar2p_complex)
   50 H2O + 50 ATP + YKR068C_misf2 → 50 H+ + 50 phosphate + 50 ADP + YKR068C_misfolding_acc  (endoplasmic reticulum)

11106. YKR068C ERAD sec Dsk2p Rad23p Uba1p complex (YKR068C_ERAD7C_sec_Dsk2p_Rad23p_Uba1p_complex)
   YKR068C_misf_G6 → YKR068C_misfolding  (cytoplasm)

11107. YKR068C_degradation_misfolding_c
   YKR068C_misfolding → YKR068C_subunit  (cytoplasm)

11108. r_YKR068C_subunit_degradation
   250 H2O + 250 ATP + YKR068C_subunit → 250 H+ + 250 phosphate + 14 L-glutamate + 7 L-methionine + 7 L-alanine + 5 L-glutamine + 250 ADP + 14 L-aspartate + 8 L-glycine + 7 L-arginine + 13 L-asparagine + 14 L-serine + 6 L-cysteine + 2 L-histidine + 15 L-isoleucine + 5 L-proline + 12 L-threonine + 4 L-tryptophan + 5 L-tyrosine + 23 L-leucine + 14 L-lysine + 8 L-phenylalanine + 11 L-valine  (cytoplasm)

11109. YKR068C_s_COPII_normal_ERGL1A_sec_Sec12p_Sar1p_Sec23p_Sec24p_Erv29p_Bet1p_Bos1p_complex Pre budding complex forming for soluble proteins (YKR068C_COPII_normal_ERGL1A_sec_Sec12p_Sar1p_Sec23p_Sec24p_Erv29p_Bet1p_Bos1p_complex)
   H2O + GTP + YKR068C → H+ + phosphate + GDP + YKR068C_COP_coated  (endoplasmic reticulum)

11110. YKR068C Mature (YKR068C_Mature)
   YKR068C → YKR068C_mature  (Golgi)

11111. YKR068C mature transportFromGolgiToOthercompartment (YKR068C_transportFromGolgiToOthercompartment)
   YKR068C_mature → YKR068C_folding  (Golgi)

11112. YLR066W_degradation_misfolding_c
   YLR066W_misfolding → YLR066W_subunit  (cytoplasm)

11113. r_YLR066W_subunit_degradation
   211 H2O + 211 ATP + YLR066W_subunit → 211 H+ + 211 phosphate + 8 L-glutamate + 4 L-methionine + 5 L-alanine + 4 L-glutamine + 211 ADP + 11 L-aspartate + 7 L-glycine + 4 L-arginine + 16 L-asparagine + 11 L-serine + L-histidine + 11 L-isoleucine + 3 L-proline + 13 L-threonine + 5 L-tryptophan + 8 L-tyrosine + 12 L-leucine + 16 L-lysine + 9 L-phenylalanine + 16 L-valine  (cytoplasm)

11114. YLR066W M8 GLNG Golgi N linked glycosylation I sec Och1p complex (YLR066W_GLNG_Golgi_N_linked_glycosylation_I_sec_Och1p_complex)
   2 GDP-alpha-D-mannose + YLR066W_M8 → 2 GDP + YLR066W_M8_GNG_G1  (Golgi)

11115. YLR066W M8 GLNG Golgi N linked glycosylation II sec MPOLI complex (YLR066W_GLNG_Golgi_N_linked_glycosylation_II_sec_MPOLI_complex)
   18 GDP-alpha-D-mannose + YLR066W_M8_GNG_G1 → 18 GDP + YLR066W_M8_GNG_G2  (Golgi)

11116. YLR066W M8 GLNG Golgi N linked glycosylation III sec MPoLII complex (YLR066W_GLNG_Golgi_N_linked_glycosylation_III_sec_MPoLII_complex)
   60 GDP-alpha-D-mannose + YLR066W_M8_GNG_G2 → 60 GDP + YLR066W_M8_GNG_G3  (Golgi)

11117. YLR066W M8 GLNG Golgi N linked glycosylation II sec Mnn1p Mnn2p Mnn5p complex (YLR066W_GLNG_Golgi_N_linked_glycosylation_II_sec_Mnn1p_Mnn2p_Mnn5p_complex)
   2 GDP-alpha-D-mannose + YLR066W_M8_GNG_G3 → 2 GDP + YLR066W_M8_GNG_G4  (Golgi)

11118. YLR066W_M8_GNG_G4 Mature (YLR066W_Mature)
   YLR066W_M8_GNG_G4 → YLR066W_M8_GNG_G4_mature  (Golgi)

11119. YLR078C ERAD misfold sec Kar2p complex (YLR078C_misfold_ERAD_sec_Kar2p_complex)
   6 H2O + 6 ATP + YLR078C → 6 H+ + 6 phosphate + 6 ADP + YLR078C_misf  (endoplasmic reticulum)

11120. YLR078C_ERAD2B
   YLR078C_misf → YLR078C_misf_G1  (endoplasmic reticulum)

11121. YLR078C_ER no real function3 (YLR078C_ERAD3B)
   YLR078C_misf_G1 → YLR078C_misf_G2  (endoplasmic reticulum)

11122. YLR078C_ER no real function4 (YLR078C_ERAD4B)
   YLR078C_misf_G2 → YLR078C_misf_G3  (endoplasmic reticulum)

11123. YLR078C_GPImisfoldII (YLR078C_ERAD5B)
   YLR078C_misf_G3 → YLR078C_misf_G4  (endoplasmic reticulum)

11124. YLR078C sec Cue1p Ubc6p Ubc7p Hrd1p Hrd3p Der1p complex (YLR078C_ERADM_sec_Cue1p_Ubc6p_Ubc7p_Hrd1p_Hrd3p_Der1p_complex)
   YLR078C_misf_G4 → YLR078C_misf_G5  (endoplasmic reticulum)

11125. YLR078C_ERADM2_sec_Cue1p_Ubc6p_Ubc7p_Doa10p_complex
   YLR078C_misf_G4 → YLR078C_misf_G5  (endoplasmic reticulum)

11126. YLR078C_cycle_accumulation
   YLR078C_misf → YLR078C_misf2  (endoplasmic reticulum)

11127. YLR078C cycle accumulation sec acc kar2p complex (YLR078C_cycle_accumulation_sec_acc_Kar2p_complex)
   60 H2O + 60 ATP + YLR078C_misf2 → 60 H+ + 60 phosphate + 60 ADP + YLR078C_misfolding_acc  (endoplasmic reticulum)

11128. YLR078C ERAD sec Dsk2p Rad23p Uba1p complex (YLR078C_ERAD7C_sec_Dsk2p_Rad23p_Uba1p_complex)
   YLR078C_misf_G6 → YLR078C_misfolding  (cytoplasm)

11129. YLR078C_degradation_misfolding_c
   YLR078C_misfolding → YLR078C_subunit  (cytoplasm)

11130. r_YLR078C_subunit_degradation
   317 H2O + 317 ATP + YLR078C_subunit → 317 H+ + 317 phosphate + 16 L-glutamate + 6 L-methionine + 15 L-alanine + 18 L-glutamine + 317 ADP + 10 L-aspartate + 16 L-glycine + 10 L-arginine + 20 L-asparagine + 21 L-serine + 4 L-histidine + 14 L-isoleucine + 4 L-proline + 13 L-threonine + 2 L-tryptophan + 8 L-tyrosine + 26 L-leucine + 19 L-lysine + 10 L-phenylalanine + 13 L-valine  (cytoplasm)

11131. YLR078C_COPII_TransM_ERGL1B_sec_Sec12p_Sar1p_Sec23p_Sec24p_Bet1p_Bos1p_complex Pre budding complex forming for soluble proteins (YLR078C_COPII_TransM_ERGL1B_sec_Sec12p_Sar1p_Sec23p_Sec24p_Bet1p_Bos1p_complex)
   H2O + GTP + YLR078C → H+ + phosphate + GDP + YLR078C_COP_coated  (endoplasmic reticulum)

11132. YLR078C Mature (YLR078C_Mature)
   YLR078C → YLR078C_mature  (Golgi)

11133. YLR088W_GPI_the luminal part of the protein is attached to a GPI anchor via a phosphoethanolaminethe luminal part of the protein is attached to a GPI anchor via a phosphoethanolamine_GPIR_complex (YLR088W_GPIRI_sec_GPIR_complex)
   6-O-2-O-((2-aminoethyl)phosphoryl)-alpha-D-mannosyl-(1-2)-{alpha-D-mannosyl-2-O-((2-aminoethyl)phosphoryl)-(1-2)-alpha-D-mannosyl-(1-6)-2-O-((2-aminoethyl)phosphoryl)-alpha-D-mannosyl-(1-4)-alpha-D-glucosaminyl}-O-acyl-1-phosphatidyl-1D-myo-inositol + YLR088W → H2O + YLR088W_GPI_G1  (endoplasmic reticulum)

11134. YLR088W_GPI_removal of the unsaturated acyl chain at the sn-2 position of diacylglycerol to form lyso-GPI_Per1p (YLR088W_GPIRIII_sec_Per1p_complex)
   H2O + YLR088W_GPI_G2 → oleate + YLR088W_GPI_G3  (endoplasmic reticulum)

11135. YLR088W_GPI_C26 saturated acyl chain is transferred to the sn-2 position_Gup1p (YLR088W_GPIRIV_sec_Gup1p_complex)
   hexacosanoyl-CoA + YLR088W_GPI_G3 → H+ + CoA + YLR088W_GPI_G4  (endoplasmic reticulum)

11136. YLR088W_degradation_misfolding_c
   YLR088W_misfolding → YLR088W_subunit  (cytoplasm)

11137. r_YLR088W_subunit_degradation
   770 H2O + 770 ATP + YLR088W_subunit → 770 H+ + 770 phosphate + 35 L-glutamate + 18 L-methionine + 40 L-alanine + 16 L-glutamine + 770 ADP + 18 L-aspartate + 30 L-glycine + 20 L-arginine + 32 L-asparagine + 66 L-serine + 6 L-cysteine + 12 L-histidine + 45 L-isoleucine + 23 L-proline + 27 L-threonine + 15 L-tryptophan + 18 L-tyrosine + 74 L-leucine + 22 L-lysine + 40 L-phenylalanine + 37 L-valine  (cytoplasm)

11138. YLR088W GPI G6 M8 GLNG Golgi N linked glycosylation I sec Och1p complex (YLR088W_GLNG_Golgi_N_linked_glycosylation_I_sec_Och1p_complex)
   GDP-alpha-D-mannose + YLR088W_GPI_G6_M8 → GDP + YLR088W_GPI_G6_M8_GNG_G1  (Golgi)

11139. YLR088W GPI G6 M8 GLNG Golgi N linked glycosylation II sec MPOLI complex (YLR088W_GLNG_Golgi_N_linked_glycosylation_II_sec_MPOLI_complex)
   9 GDP-alpha-D-mannose + YLR088W_GPI_G6_M8_GNG_G1 → 9 GDP + YLR088W_GPI_G6_M8_GNG_G2  (Golgi)

11140. YLR088W GPI G6 M8 GLNG Golgi N linked glycosylation III sec MPoLII complex (YLR088W_GLNG_Golgi_N_linked_glycosylation_III_sec_MPoLII_complex)
   30 GDP-alpha-D-mannose + YLR088W_GPI_G6_M8_GNG_G2 → 30 GDP + YLR088W_GPI_G6_M8_GNG_G3  (Golgi)

11141. YLR088W GPI G6 M8 GLNG Golgi N linked glycosylation II sec Mnn1p Mnn2p Mnn5p complex (YLR088W_GLNG_Golgi_N_linked_glycosylation_II_sec_Mnn1p_Mnn2p_Mnn5p_complex)
   GDP-alpha-D-mannose + YLR088W_GPI_G6_M8_GNG_G3 → GDP + YLR088W_GPI_G6_M8_GNG_G4  (Golgi)

11142. YLR088W_GPI_G6_M8_GNG_G4 Mature (YLR088W_Mature)
   YLR088W_GPI_G6_M8_GNG_G4 → YLR088W_GPI_G6_M8_GNG_G4_mature  (Golgi)

11143. YLR207W_degradation_misfolding_c
   YLR207W_misfolding → YLR207W_subunit  (cytoplasm)

11144. r_YLR207W_subunit_degradation
   1056 H2O + 1056 ATP + YLR207W_subunit → 1056 H+ + 1056 phosphate + 50 L-glutamate + 24 L-methionine + 68 L-alanine + 53 L-glutamine + 1056 ADP + 42 L-aspartate + 44 L-glycine + 40 L-arginine + 53 L-asparagine + 58 L-serine + 5 L-cysteine + 22 L-histidine + 47 L-isoleucine + 30 L-proline + 38 L-threonine + 13 L-tryptophan + 48 L-tyrosine + 69 L-leucine + 41 L-lysine + 35 L-phenylalanine + 34 L-valine  (cytoplasm)

11145. YLR207W M8 GLNG Golgi N linked glycosylation I sec Och1p complex (YLR207W_GLNG_Golgi_N_linked_glycosylation_I_sec_Och1p_complex)
   5 GDP-alpha-D-mannose + YLR207W_M8 → 5 GDP + YLR207W_M8_GNG_G1  (Golgi)

11146. YLR207W M8 GLNG Golgi N linked glycosylation II sec MPOLI complex (YLR207W_GLNG_Golgi_N_linked_glycosylation_II_sec_MPOLI_complex)
   45 GDP-alpha-D-mannose + YLR207W_M8_GNG_G1 → 45 GDP + YLR207W_M8_GNG_G2  (Golgi)

11147. YLR207W M8 GLNG Golgi N linked glycosylation III sec MPoLII complex (YLR207W_GLNG_Golgi_N_linked_glycosylation_III_sec_MPoLII_complex)
   150 GDP-alpha-D-mannose + YLR207W_M8_GNG_G2 → 150 GDP + YLR207W_M8_GNG_G3  (Golgi)

11148. YLR207W M8 GLNG Golgi N linked glycosylation II sec Mnn1p Mnn2p Mnn5p complex (YLR207W_GLNG_Golgi_N_linked_glycosylation_II_sec_Mnn1p_Mnn2p_Mnn5p_complex)
   5 GDP-alpha-D-mannose + YLR207W_M8_GNG_G3 → 5 GDP + YLR207W_M8_GNG_G4  (Golgi)

11149. YLR207W_M8_GNG_G4 Mature (YLR207W_Mature)
   YLR207W_M8_GNG_G4 → YLR207W_M8_GNG_G4_mature  (Golgi)

11150. YLR378C ERAD misfold sec Kar2p complex (YLR378C_misfold_ERAD_sec_Kar2p_complex)
   12 H2O + 12 ATP + YLR378C → 12 H+ + 12 phosphate + 12 ADP + YLR378C_misf  (endoplasmic reticulum)

11151. YLR378C_ERAD2B
   YLR378C_misf → YLR378C_misf_G1  (endoplasmic reticulum)

11152. YLR378C_ER no real function3 (YLR378C_ERAD3B)
   YLR378C_misf_G1 → YLR378C_misf_G2  (endoplasmic reticulum)

11153. YLR378C_ER no real function4 (YLR378C_ERAD4B)
   YLR378C_misf_G2 → YLR378C_misf_G3  (endoplasmic reticulum)

11154. YLR378C_GPImisfoldII (YLR378C_ERAD5B)
   YLR378C_misf_G3 → YLR378C_misf_G4  (endoplasmic reticulum)

11155. YLR378C sec Cue1p Ubc6p Ubc7p Hrd1p Hrd3p Der1p complex (YLR378C_ERADM_sec_Cue1p_Ubc6p_Ubc7p_Hrd1p_Hrd3p_Der1p_complex)
   YLR378C_misf_G4 → YLR378C_misf_G5  (endoplasmic reticulum)

11156. YLR378C_ERADM2_sec_Cue1p_Ubc6p_Ubc7p_Doa10p_complex
   YLR378C_misf_G4 → YLR378C_misf_G5  (endoplasmic reticulum)

11157. YLR378C_cycle_accumulation
   YLR378C_misf → YLR378C_misf2  (endoplasmic reticulum)

11158. YLR378C cycle accumulation sec acc kar2p complex (YLR378C_cycle_accumulation_sec_acc_Kar2p_complex)
   120 H2O + 120 ATP + YLR378C_misf2 → 120 H+ + 120 phosphate + 120 ADP + YLR378C_misfolding_acc  (endoplasmic reticulum)

11159. YLR378C ERAD sec Dsk2p Rad23p Uba1p complex (YLR378C_ERAD7C_sec_Dsk2p_Rad23p_Uba1p_complex)
   YLR378C_misf_G6 → YLR378C_misfolding  (cytoplasm)

11160. YLR378C_degradation_misfolding_c
   YLR378C_misfolding → YLR378C_subunit  (cytoplasm)

11161. r_YLR378C_subunit_degradation
   624 H2O + 624 ATP + YLR378C_subunit → 624 H+ + 624 phosphate + 19 L-glutamate + 15 L-methionine + 34 L-alanine + 23 L-glutamine + 624 ADP + 11 L-aspartate + 40 L-glycine + 19 L-arginine + 13 L-asparagine + 36 L-serine + 3 L-cysteine + L-histidine + 47 L-isoleucine + 24 L-proline + 30 L-threonine + 5 L-tryptophan + 18 L-tyrosine + 66 L-leucine + 22 L-lysine + 29 L-phenylalanine + 26 L-valine  (cytoplasm)

11162. YLR378C_COPII_TransM_ERGL1B_sec_Sec12p_Sar1p_Sec23p_Sec24p_Bet1p_Bos1p_complex Pre budding complex forming for soluble proteins (YLR378C_COPII_TransM_ERGL1B_sec_Sec12p_Sar1p_Sec23p_Sec24p_Bet1p_Bos1p_complex)
   H2O + GTP + YLR378C → H+ + phosphate + GDP + YLR378C_COP_coated  (endoplasmic reticulum)

11163. YLR378C Mature (YLR378C_Mature)
   YLR378C → YLR378C_mature  (Golgi)

11164. YLR459W_GPI_the luminal part of the protein is attached to a GPI anchor via a phosphoethanolaminethe luminal part of the protein is attached to a GPI anchor via a phosphoethanolamine_GPIR_complex (YLR459W_GPIRI_sec_GPIR_complex)
   6-O-2-O-((2-aminoethyl)phosphoryl)-alpha-D-mannosyl-(1-2)-{alpha-D-mannosyl-2-O-((2-aminoethyl)phosphoryl)-(1-2)-alpha-D-mannosyl-(1-6)-2-O-((2-aminoethyl)phosphoryl)-alpha-D-mannosyl-(1-4)-alpha-D-glucosaminyl}-O-acyl-1-phosphatidyl-1D-myo-inositol + YLR459W → H2O + YLR459W_GPI_G1  (endoplasmic reticulum)

11165. YLR459W_GPI_removal of the unsaturated acyl chain at the sn-2 position of diacylglycerol to form lyso-GPI_Per1p (YLR459W_GPIRIII_sec_Per1p_complex)
   H2O + YLR459W_GPI_G2 → oleate + YLR459W_GPI_G3  (endoplasmic reticulum)

11166. YLR459W_GPI_C26 saturated acyl chain is transferred to the sn-2 position_Gup1p (YLR459W_GPIRIV_sec_Gup1p_complex)
   hexacosanoyl-CoA + YLR459W_GPI_G3 → H+ + CoA + YLR459W_GPI_G4  (endoplasmic reticulum)

11167. YLR459W GPI G6 ERAD sec Dsk2p Rad23p Uba1p complex (YLR459W_ERAD7C_sec_Dsk2p_Rad23p_Uba1p_complex)
   YLR459W_GPI_G6_misf_G6 → YLR459W_misfolding  (cytoplasm)

11168. YLR459W_degradation_misfolding_c
   YLR459W_misfolding → YLR459W_subunit  (cytoplasm)

11169. r_YLR459W_subunit_degradation
   484 H2O + 484 ATP + YLR459W_subunit → 484 H+ + 484 phosphate + 7 L-glutamate + 5 L-methionine + 19 L-alanine + 12 L-glutamine + 484 ADP + 7 L-aspartate + 17 L-glycine + 9 L-arginine + 15 L-asparagine + 37 L-serine + 3 L-cysteine + 6 L-histidine + 42 L-isoleucine + 19 L-proline + 14 L-threonine + 8 L-tryptophan + 20 L-tyrosine + 63 L-leucine + 11 L-lysine + 37 L-phenylalanine + 23 L-valine  (cytoplasm)

11170. YLR459W_GPI_G6 Mature (YLR459W_Mature)
   YLR459W_GPI_G6 → YLR459W_GPI_G6_mature  (Golgi)

11171. YML012W ERAD misfold sec Kar2p complex (YML012W_misfold_ERAD_sec_Kar2p_complex)
   5 H2O + 5 ATP + YML012W → 5 H+ + 5 phosphate + 5 ADP + YML012W_misf  (endoplasmic reticulum)

11172. YML012W_ERAD2B
   YML012W_misf → YML012W_misf_G1  (endoplasmic reticulum)

11173. YML012W_ER no real function3 (YML012W_ERAD3B)
   YML012W_misf_G1 → YML012W_misf_G2  (endoplasmic reticulum)

11174. YML012W_ER no real function4 (YML012W_ERAD4B)
   YML012W_misf_G2 → YML012W_misf_G3  (endoplasmic reticulum)

11175. YML012W_GPImisfoldII (YML012W_ERAD5B)
   YML012W_misf_G3 → YML012W_misf_G4  (endoplasmic reticulum)

11176. YML012W sec Cue1p Ubc6p Ubc7p Hrd1p Hrd3p Der1p complex (YML012W_ERADM_sec_Cue1p_Ubc6p_Ubc7p_Hrd1p_Hrd3p_Der1p_complex)
   YML012W_misf_G4 → YML012W_misf_G5  (endoplasmic reticulum)

11177. YML012W_ERADM2_sec_Cue1p_Ubc6p_Ubc7p_Doa10p_complex
   YML012W_misf_G4 → YML012W_misf_G5  (endoplasmic reticulum)

11178. YML012W_cycle_accumulation
   YML012W_misf → YML012W_misf2  (endoplasmic reticulum)

11179. YML012W cycle accumulation sec acc kar2p complex (YML012W_cycle_accumulation_sec_acc_Kar2p_complex)
   50 H2O + 50 ATP + YML012W_misf2 → 50 H+ + 50 phosphate + 50 ADP + YML012W_misfolding_acc  (endoplasmic reticulum)

11180. YML012W ERAD sec Dsk2p Rad23p Uba1p complex (YML012W_ERAD7C_sec_Dsk2p_Rad23p_Uba1p_complex)
   YML012W_misf_G6 → YML012W_misfolding  (cytoplasm)

11181. YML012W_degradation_misfolding_c
   YML012W_misfolding → YML012W_subunit  (cytoplasm)

11182. r_YML012W_subunit_degradation
   248 H2O + 248 ATP + YML012W_subunit → 248 H+ + 248 phosphate + 17 L-glutamate + L-methionine + 12 L-alanine + 6 L-glutamine + 248 ADP + 15 L-aspartate + 9 L-glycine + 18 L-arginine + 11 L-asparagine + 14 L-serine + 2 L-cysteine + 3 L-histidine + 14 L-isoleucine + 3 L-proline + 9 L-threonine + 2 L-tryptophan + 5 L-tyrosine + 15 L-leucine + 9 L-lysine + 9 L-phenylalanine + 18 L-valine  (cytoplasm)

11183. YML012W_COPII_TransM_ERGL1B_sec_Sec12p_Sar1p_Sec23p_Sec24p_Bet1p_Bos1p_complex Pre budding complex forming for soluble proteins (YML012W_COPII_TransM_ERGL1B_sec_Sec12p_Sar1p_Sec23p_Sec24p_Bet1p_Bos1p_complex)
   H2O + GTP + YML012W → H+ + phosphate + GDP + YML012W_COP_coated  (endoplasmic reticulum)

11184. YML012W Mature (YML012W_Mature)
   YML012W → YML012W_mature  (Golgi)

11185. YML013W ERAD misfold sec Kar2p complex (YML013W_misfold_ERAD_sec_Kar2p_complex)
   15 H2O + 15 ATP + YML013W → 15 H+ + 15 phosphate + 15 ADP + YML013W_misf  (endoplasmic reticulum)

11186. YML013W_ERAD2B
   YML013W_misf → YML013W_misf_G1  (endoplasmic reticulum)

11187. YML013W_ER no real function3 (YML013W_ERAD3B)
   YML013W_misf_G1 → YML013W_misf_G2  (endoplasmic reticulum)

11188. YML013W_ER no real function4 (YML013W_ERAD4B)
   YML013W_misf_G2 → YML013W_misf_G3  (endoplasmic reticulum)

11189. YML013W_GPImisfoldII (YML013W_ERAD5B)
   YML013W_misf_G3 → YML013W_misf_G4  (endoplasmic reticulum)

11190. YML013W sec Cue1p Ubc6p Ubc7p Hrd1p Hrd3p Der1p complex (YML013W_ERADM_sec_Cue1p_Ubc6p_Ubc7p_Hrd1p_Hrd3p_Der1p_complex)
   YML013W_misf_G4 → YML013W_misf_G5  (endoplasmic reticulum)

11191. YML013W_ERADM2_sec_Cue1p_Ubc6p_Ubc7p_Doa10p_complex
   YML013W_misf_G4 → YML013W_misf_G5  (endoplasmic reticulum)

11192. YML013W_cycle_accumulation
   YML013W_misf → YML013W_misf2  (endoplasmic reticulum)

11193. YML013W cycle accumulation sec acc kar2p complex (YML013W_cycle_accumulation_sec_acc_Kar2p_complex)
   150 H2O + 150 ATP + YML013W_misf2 → 150 H+ + 150 phosphate + 150 ADP + YML013W_misfolding_acc  (endoplasmic reticulum)

11194. YML013W ERAD sec Dsk2p Rad23p Uba1p complex (YML013W_ERAD7C_sec_Dsk2p_Rad23p_Uba1p_complex)
   YML013W_misf_G6 → YML013W_misfolding  (cytoplasm)

11195. YML013W_degradation_misfolding_c
   YML013W_misfolding → YML013W_subunit  (cytoplasm)

11196. r_YML013W_subunit_degradation
   759 H2O + 759 ATP + YML013W_subunit → 759 H+ + 759 phosphate + 53 L-glutamate + 12 L-methionine + 28 L-alanine + 22 L-glutamine + 759 ADP + 34 L-aspartate + 23 L-glycine + 25 L-arginine + 29 L-asparagine + 40 L-serine + 6 L-cysteine + 14 L-histidine + 33 L-isoleucine + 34 L-proline + 38 L-threonine + 7 L-tryptophan + 12 L-tyrosine + 74 L-leucine + 42 L-lysine + 30 L-phenylalanine + 29 L-valine  (cytoplasm)

11197. YML013W_COPII_TransM_ERGL1B_sec_Sec12p_Sar1p_Sec23p_Sec24p_Bet1p_Bos1p_complex Pre budding complex forming for soluble proteins (YML013W_COPII_TransM_ERGL1B_sec_Sec12p_Sar1p_Sec23p_Sec24p_Bet1p_Bos1p_complex)
   H2O + GTP + YML013W → H+ + phosphate + GDP + YML013W_COP_coated  (endoplasmic reticulum)

11198. YML013W Mature (YML013W_Mature)
   YML013W → YML013W_mature  (Golgi)

11199. YML019W_DSB_PDI_BIP_NEFS_complex Formation of folding complex with Kar2ATP and disulfide bond formation (YML019W_DSB_sec_BIP_NEFS_complex)
   8.325 H2O + 8.325 ATP + YML019W → 8.325 H+ + 8.325 phosphate + 8.325 ADP + YML019W_Kar2ATPcplx  (endoplasmic reticulum)

11200. YML019W DSB ERAD sec Dsk2p Rad23p Uba1p complex (YML019W_ERAD7C_sec_Dsk2p_Rad23p_Uba1p_complex)
   YML019W_DSB_misf_G6 → YML019W_misfolding  (cytoplasm)

11201. YML019W_degradation_misfolding_c
   YML019W_misfolding → YML019W_subunit  (cytoplasm)

11202. r_YML019W_subunit_degradation
   400 H2O + 400 ATP + YML019W_subunit → 400 H+ + 400 phosphate + 10 L-glutamate + 10 L-methionine + 15 L-alanine + 13 L-glutamine + 400 ADP + 11 L-aspartate + 14 L-glycine + 6 L-arginine + 17 L-asparagine + 26 L-serine + 6 L-cysteine + 4 L-histidine + 26 L-isoleucine + 16 L-proline + 13 L-threonine + 3 L-tryptophan + 17 L-tyrosine + 31 L-leucine + 17 L-lysine + 25 L-phenylalanine + 29 L-valine  (cytoplasm)

11203. YML019W_DSB Mature (YML019W_Mature)
   YML019W_DSB → YML019W_DSB_mature  (Golgi)

11204. YML029W ERAD misfold sec Kar2p complex (YML029W_misfold_ERAD_sec_Kar2p_complex)
   21 H2O + 21 ATP + YML029W → 21 H+ + 21 phosphate + 21 ADP + YML029W_misf  (endoplasmic reticulum)

11205. YML029W_ERAD2B
   YML029W_misf → YML029W_misf_G1  (endoplasmic reticulum)

11206. YML029W_ER no real function3 (YML029W_ERAD3B)
   YML029W_misf_G1 → YML029W_misf_G2  (endoplasmic reticulum)

11207. YML029W_ER no real function4 (YML029W_ERAD4B)
   YML029W_misf_G2 → YML029W_misf_G3  (endoplasmic reticulum)

11208. YML029W_GPImisfoldII (YML029W_ERAD5B)
   YML029W_misf_G3 → YML029W_misf_G4  (endoplasmic reticulum)

11209. YML029W sec Cue1p Ubc6p Ubc7p Hrd1p Hrd3p Der1p complex (YML029W_ERADM_sec_Cue1p_Ubc6p_Ubc7p_Hrd1p_Hrd3p_Der1p_complex)
   YML029W_misf_G4 → YML029W_misf_G5  (endoplasmic reticulum)

11210. YML029W_ERADM2_sec_Cue1p_Ubc6p_Ubc7p_Doa10p_complex
   YML029W_misf_G4 → YML029W_misf_G5  (endoplasmic reticulum)

11211. YML029W_cycle_accumulation
   YML029W_misf → YML029W_misf2  (endoplasmic reticulum)

11212. YML029W cycle accumulation sec acc kar2p complex (YML029W_cycle_accumulation_sec_acc_Kar2p_complex)
   210 H2O + 210 ATP + YML029W_misf2 → 210 H+ + 210 phosphate + 210 ADP + YML029W_misfolding_acc  (endoplasmic reticulum)

11213. YML029W ERAD sec Dsk2p Rad23p Uba1p complex (YML029W_ERAD7C_sec_Dsk2p_Rad23p_Uba1p_complex)
   YML029W_misf_G6 → YML029W_misfolding  (cytoplasm)

11214. YML029W_degradation_misfolding_c
   YML029W_misfolding → YML029W_subunit  (cytoplasm)

11215. r_YML029W_subunit_degradation
   1089 H2O + 1089 ATP + YML029W_subunit → 1089 H+ + 1089 phosphate + 65 L-glutamate + 12 L-methionine + 33 L-alanine + 37 L-glutamine + 1089 ADP + 50 L-aspartate + 29 L-glycine + 37 L-arginine + 61 L-asparagine + 68 L-serine + 8 L-cysteine + 19 L-histidine + 70 L-isoleucine + 46 L-proline + 44 L-threonine + 10 L-tryptophan + 34 L-tyrosine + 89 L-leucine + 41 L-lysine + 44 L-phenylalanine + 42 L-valine  (cytoplasm)

11216. YML029W_COPII_TransM_ERGL1B_sec_Sec12p_Sar1p_Sec23p_Sec24p_Bet1p_Bos1p_complex Pre budding complex forming for soluble proteins (YML029W_COPII_TransM_ERGL1B_sec_Sec12p_Sar1p_Sec23p_Sec24p_Bet1p_Bos1p_complex)
   H2O + GTP + YML029W → H+ + phosphate + GDP + YML029W_COP_coated  (endoplasmic reticulum)

11217. YML029W Mature (YML029W_Mature)
   YML029W → YML029W_mature  (Golgi)

11218. YML055W ERAD misfold sec Kar2p complex (YML055W_misfold_ERAD_sec_Kar2p_complex)
   4 H2O + 4 ATP + YML055W → 4 H+ + 4 phosphate + 4 ADP + YML055W_misf  (endoplasmic reticulum)

11219. YML055W_ERAD2B
   YML055W_misf → YML055W_misf_G1  (endoplasmic reticulum)

11220. YML055W_ER no real function3 (YML055W_ERAD3B)
   YML055W_misf_G1 → YML055W_misf_G2  (endoplasmic reticulum)

11221. YML055W_ER no real function4 (YML055W_ERAD4B)
   YML055W_misf_G2 → YML055W_misf_G3  (endoplasmic reticulum)

11222. YML055W_GPImisfoldII (YML055W_ERAD5B)
   YML055W_misf_G3 → YML055W_misf_G4  (endoplasmic reticulum)

11223. YML055W sec Cue1p Ubc6p Ubc7p Hrd1p Hrd3p Der1p complex (YML055W_ERADM_sec_Cue1p_Ubc6p_Ubc7p_Hrd1p_Hrd3p_Der1p_complex)
   YML055W_misf_G4 → YML055W_misf_G5  (endoplasmic reticulum)

11224. YML055W_ERADM2_sec_Cue1p_Ubc6p_Ubc7p_Doa10p_complex
   YML055W_misf_G4 → YML055W_misf_G5  (endoplasmic reticulum)

11225. YML055W_cycle_accumulation
   YML055W_misf → YML055W_misf2  (endoplasmic reticulum)

11226. YML055W cycle accumulation sec acc kar2p complex (YML055W_cycle_accumulation_sec_acc_Kar2p_complex)
   40 H2O + 40 ATP + YML055W_misf2 → 40 H+ + 40 phosphate + 40 ADP + YML055W_misfolding_acc  (endoplasmic reticulum)

11227. YML055W ERAD sec Dsk2p Rad23p Uba1p complex (YML055W_ERAD7C_sec_Dsk2p_Rad23p_Uba1p_complex)
   YML055W_misf_G6 → YML055W_misfolding  (cytoplasm)

11228. YML055W_degradation_misfolding_c
   YML055W_misfolding → YML055W_subunit  (cytoplasm)

11229. r_YML055W_subunit_degradation
   204 H2O + 204 ATP + YML055W_subunit → 204 H+ + 204 phosphate + 14 L-glutamate + L-methionine + 9 L-alanine + 5 L-glutamine + 204 ADP + 5 L-aspartate + 8 L-glycine + 6 L-arginine + 8 L-asparagine + 9 L-serine + L-histidine + 5 L-isoleucine + 2 L-proline + 5 L-threonine + 2 L-tryptophan + 12 L-tyrosine + 19 L-leucine + 21 L-lysine + 12 L-phenylalanine + 14 L-valine  (cytoplasm)

11230. YML055W_COPII_TransM_ERGL1B_sec_Sec12p_Sar1p_Sec23p_Sec24p_Bet1p_Bos1p_complex Pre budding complex forming for soluble proteins (YML055W_COPII_TransM_ERGL1B_sec_Sec12p_Sar1p_Sec23p_Sec24p_Bet1p_Bos1p_complex)
   H2O + GTP + YML055W → H+ + phosphate + GDP + YML055W_COP_coated  (endoplasmic reticulum)

11231. YML055W Mature (YML055W_Mature)
   YML055W → YML055W_mature  (Golgi)

11232. YML077W ERAD misfold sec Kar2p complex (YML077W_misfold_ERAD_sec_Kar2p_complex)
   4 H2O + 4 ATP + YML077W → 4 H+ + 4 phosphate + 4 ADP + YML077W_misf  (endoplasmic reticulum)

11233. YML077W_ERAD2B
   YML077W_misf → YML077W_misf_G1  (endoplasmic reticulum)

11234. YML077W_ER no real function3 (YML077W_ERAD3B)
   YML077W_misf_G1 → YML077W_misf_G2  (endoplasmic reticulum)

11235. YML077W_ER no real function4 (YML077W_ERAD4B)
   YML077W_misf_G2 → YML077W_misf_G3  (endoplasmic reticulum)

11236. YML077W_GPImisfoldII (YML077W_ERAD5B)
   YML077W_misf_G3 → YML077W_misf_G4  (endoplasmic reticulum)

11237. YML077W_Survaliancecplx formation of misfoled protein_Yos9p_Hrd3p_Hrd1p_Usa1p_Der1p (YML077W_ERADL_sec_Cue1p_Ubc6p_Ubc7p_Yos9p_Hrd1p_Hrd3p_Der1p_Usa1p_complex)
   YML077W_misf_G4 → YML077W_misf_G5  (endoplasmic reticulum)